Core_model_1_0_0_alpha (Subasree514/Flux_Simulations): L-valine degradation I
Organism: an organism or community that the file does not name
4 reactions.

1. MEPROPCOA-FAD-RXN:2-methylacyl-CoA dehydrogenase, EC 1.3.99.12
   ISOBUTYRYL-COA [mitochondrion] + UBIQUINONE [mitochondrion innermembrane interacting with cristal space] => METHACRYL-COA [mitochondrion] + UBIQUINOL [mitochondrion innermembrane interacting with cristal space]

2. METHYLACYLYLCOA-HYDROXY-RXN:Enoyl-CoA hydratase, EC 4.2.1.17
   METHACRYL-COA + H2O => (S)-3-hydroxy-isobutanoyl-CoA  (mitochondrion)

3. 3-HYDROXYISOBUTYRYL-COA-HYDROLASE-RXN:NIL, EC 3.1.2.4
   (S)-3-hydroxy-isobutanoyl-CoA + H2O => CO-A + (S)-3-hydroxy-isobutanoate + H+  (mitochondrion)

4. 3-HYDROXYISOBUTYRATE-DEHYDROGENASE-RXN:NIL, EC 1.1.1.31
   (S)-3-hydroxy-isobutanoate + NAD => CH3-MALONATE-S-ALD + NADH + H+  (mitochondrion)